One subsystem of AGORA2 Streptococcus parauberis KCTC 11537, a genome-scale metabolic model of Streptococcus parauberis KCTC 11537, version 2.01: 4 reactions and 4 genes.

reaction | equation | compartment | EC | gene rule | PMID
Adenine Phosphoribosyltransferase | Adenine + 5-Phospho-alpha-D-ribose 1-diphosphate -> AMP + Diphosphate | cytosol | 2.4.2.7, 2.4.2.8 | g.3766.peg.231 | -
Guanine Phosphoribosyltransferase | Guanine + 5-Phospho-alpha-D-ribose 1-diphosphate -> GMP + Diphosphate | cytosol | 2.4.2.22, 2.4.2.7, 2.4.2.8 | g.3766.peg.249 | -
Hypoxanthine Phosphoribosyltransferase (Hypoxanthine) | Hypoxanthine + 5-Phospho-alpha-D-ribose 1-diphosphate -> IMP + Diphosphate | cytosol | 2.4.2.8 | g.3766.peg.249 | -
uracil phosphoribosyltransferase | 5-Phospho-alpha-D-ribose 1-diphosphate + uracil -> Diphosphate + UMP | cytosol | 2.4.2.9 | g.3766.peg.1233 and (g.3766.peg.1233 or g.3766.peg.627) | -

Subsystem: Nucleotide salvage pathway